De Novo Triacylglycerol Biosynthesis TG(22:0/18:2(9Z,12Z)/18:2(9Z,12Z)) (PW171331)

Organism: Rattus norvegicus
Category: Metabolic
Propagated by homology from PW020693

Summary:
A triglyceride (TG, triacylglycerol, TAG, or triacylglyceride) is an ester derived from glycerol and three fatty acids. Triglycerides are the main constituents of body fat in humans and other animals, as well as vegetable fat. They are also present in the blood to enable the bidirectional transference of adipose fat and blood glucose from the liver, and are a major component of human skin oils. (Wikipedia) De novo biosynthesis of triglycerides is also known as the phosphatidic acid pathway, and it is mainly associated with the liver and adipose tissue. All membrane-localized enzymes are coloured dark green in the image. First, dihydroxyacetone phosphate (or glycerone phosphate) from glycolysis is used by the cytosolic enzyme glycerol-3-phosphate dehydrogenase [NAD(+)] to synthesize sn-glycerol 3-phosphate. Second, the mitochondrial outer membrane enzyme glycerol-3-phosphate acyltransferase esterifies an acyl-group to the sn-1 position of sn-glycerol 3-phosphate to form 1-acyl-sn-glycerol 3-phosphate (lysophosphatidic acid or LPA). The next three steps are localized to the endoplasmic reticulum membrane. The enzyme 1-acyl-sn-glycerol-3-phosphate acyltransferase converts LPA into phosphatidic acid (1,2-diacyl-sn-glycerol 3-phosphate) by esterifying an acyl-group to the sn-2 position of the glycerol backbone. Next, magnesium-dependent phosphatidate phosphatase catalyzes the conversion of phosphatidic acid into diacylglycerol. Last, the enzyme diacylglycerol O-acyltransferase synthesizes triacylglycerol from diacylglycerol and a fatty acyl-CoA.

Proteins:
Glycerol-3-phosphate dehydrogenase [NAD(+)], cytoplasmic (Gpd1, Q5I0F4)

Metabolites:
Coenzyme A; DG(22:0/18:2(9Z,12Z)/0:0); Dihydroxyacetone phosphate; Docosanoyl-CoA; Glycerol 3-phosphate; Hydrogen Ion; Linoleoyl-CoA; LysoPA(22:0/0:0); NAD; NADH; PA(22:0/18:2(9Z,12Z)); Phosphate; TG(22:0/18:2(9Z,12Z)/18:2(9Z,12Z)); Water

Reactions among these elements:
1. Dihydroxyacetone phosphate + NADH => Glycerol 3-phosphate + NAD; catalysed by Glycerol-3-phosphate dehydrogenase [NAD(+)], cytoplasmic
2. Docosanoyl-CoA + Glycerol 3-phosphate => Coenzyme A + LysoPA(22:0/0:0); catalysed by Glycerol-3-phosphate acyltransferase (Gpat2)
3. LysoPA(22:0/0:0) + Linoleoyl-CoA => Coenzyme A + PA(22:0/18:2(9Z,12Z)); catalysed by 1-Acyl-sn-glycerol-3-phosphate acyltransferase
4. PA(22:0/18:2(9Z,12Z)) + Water => DG(22:0/18:2(9Z,12Z)/0:0) + Phosphate; catalysed by Phosphatidate phosphatase
5. DG(22:0/18:2(9Z,12Z)/0:0) + Linoleoyl-CoA => TG(22:0/18:2(9Z,12Z)/18:2(9Z,12Z)) + Coenzyme A; catalysed by Diacylglycerol O-acyltransferase